Histidine metabolism in Parabacteroides merdae ATCC 43184
Subsystem of AGORA 1.03 Parabacteroides merdae ATCC 43184, a genome-scale metabolic model of Parabacteroides merdae ATCC 43184. It holds 14 reactions and 15 genes.

reaction | equation | compartment | EC | gene rule | PMID
ATP phosphoribosyltransferase | ATP + 5-Phospho-alpha-D-ribose 1-diphosphate -> Diphosphate + 1-(5-Phosphoribosyl)-ATP | cytosol | 2.4.2.17 | 411477.4.peg.1863 | -
phosphoribosyl-ATP pyrophosphatase | H2O + 1-(5-Phosphoribosyl)-ATP -> H+ + Diphosphate + 1-(5-Phosphoribosyl)-AMP | cytosol | 3.6.1.31 | 411477.4.peg.3132 | -
phosphoribosyl-AMP cyclohydrolase | H2O + 1-(5-Phosphoribosyl)-AMP -> 1-(5-Phosphoribosyl)-5-[(5-phosphoribosylamino)methylideneamino]imidazole-4-carboxamide | cytosol | 3.5.4.19 | 411477.4.peg.3132 | -
1-(5-phosphoribosyl)-5-[(5-phosphoribosylamino)methylideneamino)imidazole-4-carboxamide isomerase | 1-(5-Phosphoribosyl)-5-[(5-phosphoribosylamino)methylideneamino]imidazole-4-carboxamide <-> 5-[(5-phospho-1-deoxyribulos-1-ylamino)methylideneamino]-1-(5-phosphoribosyl)imidazole-4-carboxamide | cytosol | 5.3.1.16 | 411477.4.peg.3134 | -
Imidazole-glycerol-3-phosphate synthase | L-glutamine + 5-[(5-phospho-1-deoxyribulos-1-ylamino)methylideneamino]-1-(5-phosphoribosyl)imidazole-4-carboxamide -> 5-Amino-1-(5-Phospho-D-ribosyl)imidazole-4-carboxamide + D-erythro-1-(Imidazol-4-yl)glycerol 3-phosphate + L-glutamate(1-) + H+ | cytosol | 2.4.2.-, 4.1.3.-, 4.3.2. | 411477.4.peg.2186 or 411477.4.peg.2866 or 411477.4.peg.2867 or 411477.4.peg.3135 | -
imidazoleglycerol-phosphate dehydratase | D-erythro-1-(Imidazol-4-yl)glycerol 3-phosphate -> H2O + 3-(Imidazol-4-yl)-2-oxopropyl phosphate | cytosol | 4.2.1.19 | 411477.4.peg.1866 | -
Histidinol-phosphate aminotransferase (EC 2.6.1.9) | 2-Oxoglutarate + L-Histidinol phosphate <-> L-glutamate(1-) + 3-(Imidazol-4-yl)-2-oxopropyl phosphate | cytosol | 2.6.1.9 | 411477.4.peg.1332 or 411477.4.peg.1865 | -
histidinol-phosphatase | H2O + L-Histidinol phosphate -> L-Histidinol + phosphate | cytosol | 3.1.3.15 | 411477.4.peg.1866 or 411477.4.peg.2298 | -
histidinol dehydrogenase | H2O + L-Histidinol + 2 NAD+ -> 3 H+ + L-histidine + 2 NADH | cytosol | 1.1.1.23 | 411477.4.peg.1864 | -
Histidase | L-histidine -> Ammonium + Urocanate | cytosol | - | 411477.4.peg.1680 | -
Urocanase | H2O + Urocanate -> 4-Imidazolone-5-propanoate | cytosol | 4.2.1.49 | 411477.4.peg.1684 | -
Imidazolonepropionase | 4-Imidazolone-5-propanoate + H2O -> N-Formimidoyl-L-glutamate + H+ | cytosol | 3.5.2, 3.5.2.7 | 411477.4.peg.1682 | -
L-histidinol:NAD+ oxidoreductase | L-Histidinol + NAD+ <-> H+ + L-Histidinal + NADH | cytosol | - | 411477.4.peg.1864 | -
L-histidinal:NAD+ oxidoreductase | H2O + L-Histidinal + NAD+ -> 2 H+ + L-histidine + NADH | cytosol | - | 411477.4.peg.1864 | -

Genes: 411477.4.peg.1863, 411477.4.peg.1680, 411477.4.peg.1864, 411477.4.peg.1866, 411477.4.peg.2298, 411477.4.peg.1332, 411477.4.peg.1865, 411477.4.peg.2186, 411477.4.peg.2866, 411477.4.peg.2867, 411477.4.peg.3135, 411477.4.peg.1682, 411477.4.peg.3132, 411477.4.peg.3134, 411477.4.peg.1684